Bile acid metabolism in Listeria monocytogenes
Subsystem of Listeria_monocytogenes_FSL_R2_561 (opencobra/cobratoolbox), a genome-scale metabolic model of Listeria monocytogenes. It holds 4 reactions and 1 gene.

1. Glycochenodeoxycholate hydrolysis by bile salt hydrolase (EC 3.5.1.24) (GCDCHOLBHSe)
   glycochenodeoxycholate + H2O → H+ + chenodeoxycholate + Glycine  (extracellular space)
   Genes: 393126.4.peg.246

2. Glycocholate hydrolysis by bile salt hydrolase (EC 3.5.1.24) (GCHOLBHSe)
   glycocholate + H2O → H+ + Cholate + Glycine  (extracellular space)
   Genes: 393126.4.peg.246

3. Taurochenodeoxycholate hydrolysis by bile salt hydrolase (EC 3.5.1.24, EC 3.5.1.74) (TCDCHOLBHSe)
   H2O + taurochenodeoxycholate → H+ + chenodeoxycholate + Taurine  (extracellular space)
   Genes: 393126.4.peg.246

4. Taurocholate hydrolysis by bile salt hydrolase (EC 3.5.1.24) (TCHOLBHSe)
   H2O + taurocholate → H+ + Cholate + Taurine  (extracellular space)
   Genes: 393126.4.peg.246